Inorganic Ion Transport and Metabolism in Lactobacillus apis
Subsystem of Lactobacillus_apis_Hma11GF (mSoraya/microbial_interactions), a genome-scale metabolic model of Lactobacillus apis. It holds 22 reactions and 8 genes.
The model file names no subsystems; reactions are grouped by the subsystem or pathway that their identifiers have in BiGG, VMH, KEGG or MetaCyc, so a group may be only a fragment of its pathway.

- ATP [cytosol] + Co2+ [cytosol] + H2O [cytosol] => ADP [cytosol] + H+ [cytosol] + Phosphate [cytosol] + Co2+ [periplasm]. Cobalt (Co+2) ABC transporter (periplasm), encoded by WP_046308039.1.
- 4 Cu+ + 4 H+ + O2 => 4 Cu2+ + 2 H2O in the periplasm. Cuprous Oxidase (Cu+1) (EC 1.16.3), encoded by WP_046307785.1.
- Cu2+ [periplasm] => Cu2+ [cytosol]. Copper transport in via permease (no H+), no gene assigned.
- ATP [cytosol] + Cu2+ [cytosol] + H2O [cytosol] => ADP [cytosol] + H+ [cytosol] + Phosphate [cytosol] + Cu2+ [periplasm]. Copper (Cu+2) ABC transporter (periplasm) (EC 3.6.3.4), encoded by WP_046306568.1.
- ATP [cytosol] + H2O [cytosol] + Fe2+ [periplasm] => ADP [cytosol] + Fe2+ [cytosol] + H+ [cytosol] + Phosphate [cytosol]. Iron (II) transport via ABC system (periplasm), encoded by WP_046306940.1.
- ATP [cytosol] + H2O [cytosol] + Fe-enterobactin [periplasm] => ADP [cytosol] + Fe-enterobactin [cytosol] + H+ [cytosol] + Phosphate [cytosol]. Fe-enterobactin transport via ABC system (periplasm) (EC 3.6.3.34), no gene assigned.
- FADH2 + 2 Fe-enterobactin => 2 Enterochelin + FAD + 2 Fe2+ + 2 H+ in the cytosol. Fe-enterobactin reduction (Fe(III)-unloading), no gene assigned.
- Fe-enterobactin + 3 H2O <=> 3 2,3-dihydroxybenzoylserine + Fe3+ + 3 H+ in the cytosol. Enterochelin Esterase (Fe containing), no gene assigned.
- Enterochelin [periplasm] + H+ [periplasm] => H+ [cytosol] + Enterochelin [extracellular space]. Enterochelin transport (secretion periplasm), no gene assigned.
- 4 Fe2+ + 4 H+ + O2 => 4 Fe3+ + 2 H2O in the periplasm. Ferroxidase (EC 1.16.3.1), encoded by WP_046307785.1.
- H+ [periplasm] + Potassium [periplasm] => H+ [cytosol] + Potassium [cytosol]. Potassium transport in via proton symport (periplasm), encoded by WP_046307841.1.
- ATP [cytosol] + H2O [cytosol] + Magnesium [periplasm] => ADP [cytosol] + H+ [cytosol] + Magnesium [cytosol] + Phosphate [cytosol]. Magnesium (Mg+2) ABC transporter (ubtake, periplasm) (EC 3.6.3.2), encoded by DKL56_RS00085 or WP_046306290.1 or WP_046307721.1.
- Ammonium [periplasm] <=> Ammonium [cytosol]. Ammonia reversible transport (periplasm), spontaneous (no gene).
- O2 [periplasm] <=> O2 [cytosol]. O2 transport via diffusion (periplasm), spontaneous (no gene).
- H+ [periplasm] + Phosphate [periplasm] <=> H+ [cytosol] + Phosphate [cytosol]. Phosphate reversible transport via symport (periplasm), no gene assigned.
- ATP [cytosol] + H2O [cytosol] + Salmochelin-S4-Fe-III [periplasm] => ADP [cytosol] + H+ [cytosol] + Phosphate [cytosol] + Salmochelin-S4-Fe-III [cytosol]. Salmochelin S4 Fe III transport via ABC system periplasm, no gene assigned.
- FADH2 + 2 Salmochelin-S4-Fe-III => FAD + 2 Fe2+ + 2 H+ + 2 Salmochelin-S4 in the cytosol. Salmochelin S4 Fe III reduction Fe III unloading, no gene assigned.
- H+ [periplasm] + Salmochelin-S4 [periplasm] => H+ [cytosol] + Salmochelin-S4 [extracellular space]. Salmochelin S4 transport secretion periplasm, no gene assigned.
- Nickel [cytosol] + H+ [periplasm] => H+ [cytosol] + Nickel [periplasm]. Nickle (Ni+2) transport out via proton antiport (periplasm), no gene assigned.
- ATP [cytosol] + H2O [cytosol] + Nickel [periplasm] => ADP [cytosol] + H+ [cytosol] + Nickel [cytosol] + Phosphate [cytosol]. Nickel transport via ABC system (uptake, periplasm) (EC 3.6.3.24), encoded by WP_046307721.1.
- ATP [cytosol] + H2O [cytosol] + Zinc [cytosol] => ADP [cytosol] + H+ [cytosol] + Phosphate [cytosol] + Zinc [periplasm]. Zinc (Zn+2) ABC transporter, efflux (periplasm) (EC 3.6.3.5), encoded by WP_046308039.1.
- Zinc [periplasm] => Zinc [cytosol]. Zinc transport in via permease (no H+), no gene assigned.